LPL_RA8 (Devlin-Moyer/macaw): D-galactose degradation I (Leloir pathway)
Organism: Lactiplantibacillus plantarum WCFS1
4 reactions and 7 genes.

1. alpha-phosphoglucomutase, EC 5.4.2.2
   alpha-D-glucopyranose 1-phosphate <=> D-glucose-6-phosphate  (system)
   Genes: lp_0764

2. UDP-glucose 4-epimerase;UDP-glucose-4-epimerase;UDP-galactose 4-epimerase;UDP-D-glucose/UDP-D-galactose 4-epimerase, EC 5.1.3.2
   UDP-alpha-D-glucose <=> UDP-alpha-D-galactose  (system)
   Genes: lp_0709 or lp_3481

3. mutarotase;aldose-1-epimerase;galactose-1-epimerase;Aldose 1-epimerase, EC 5.1.3.3
   beta-D-galactose <=> alpha-D-galactose  (system)
   Genes: lp_0826 or lp_1731 or lp_3487

4. galactokinase, EC 2.7.1.6
   alpha-D-galactose + ATP <=> ADP + alpha-D-galactose 1-phosphate + H+  (system)
   Genes: lp_3482

Genes: lp_0764, lp_0709, lp_3481, lp_3482, lp_0826, lp_1731, lp_3487